One subsystem of ecModel (SysBioChalmers/EnzymeConstrained_humanModels), a genome-scale metabolic model of Homo sapiens: 120 reactions and 39 genes.

reaction | equation | compartment | EC | gene rule | PMID
HMR_5363 | H2O + triphosphate -> H+ + Pi + PPi | cytosol | 3.6.1.25 | - | -
HMR_8617 | H2O + triphosphate -> H+ + Pi + PPi | mitochondria | - | - | -
(arm) | CO2 + H2O -> pmet_HMR_3955 | cytosol | - | CA12 or CA9 or NAE1 or CA5B or CA8 | -
(No1) | 6.6138e-11 prot_O43570 [extracellular] + pmet_HMR_3955 [cytosol] -> H+ [cytosol] + HCO3- [cytosol] | several | - | CA12 | -
(No2) | 6.6138e-11 prot_Q16790 [extracellular] + pmet_HMR_3955 [cytosol] -> H+ [cytosol] + HCO3- [cytosol] | several | - | CA9 | -
(No3) | 6.6138e-11 prot_Q13564 [extracellular] + pmet_HMR_3955 [cytosol] -> H+ [cytosol] + HCO3- [cytosol] | several | - | NAE1 | -
(No4) | 6.6138e-11 prot_Q9Y2D0 [extracellular] + pmet_HMR_3955 [cytosol] -> H+ [cytosol] + HCO3- [cytosol] | several | - | CA5B | -
(No5) | 6.6138e-11 prot_P35219 [extracellular] + pmet_HMR_3955 [cytosol] -> H+ [cytosol] + HCO3- [cytosol] | several | - | CA8 | -
(No1) | 2 H2O2 [peroxisome] + 2.5602e-09 prot_P04040 [extracellular] -> 2 H2O [peroxisome] + O2 [peroxisome] | several | - | CAT | -
(arm) | H2O2 + methanol -> pmet_HMR_4201 | cytosol | - | PRDX6 or CAT or PXDN | -
(No1) | 2.9026e-07 prot_P30041 [extracellular] + pmet_HMR_4201 [cytosol] -> formaldehyde [cytosol] + 2 H2O [cytosol] | several | - | PRDX6 | -
(No2) | 1.2801e-09 prot_P04040 [extracellular] + pmet_HMR_4201 [cytosol] -> formaldehyde [cytosol] + 2 H2O [cytosol] | several | - | CAT | -
(No3) | 4.5314e-05 prot_Q92626 [extracellular] + pmet_HMR_4201 [cytosol] -> formaldehyde [cytosol] + 2 H2O [cytosol] | several | - | PXDN | -
(arm) | methanol + NAD+ -> pmet_HMR_4202 | cytosol | - | PTGR3 or ADH5 | -
(No1) | 0.00057249 prot_Q8N4Q0 [extracellular] + pmet_HMR_4202 [cytosol] -> formaldehyde [cytosol] + H+ [cytosol] + NADH [cytosol] | several | - | PTGR3 | -
(No2) | 1.5288e-07 prot_P11766 [extracellular] + pmet_HMR_4202 [cytosol] -> formaldehyde [cytosol] + H+ [cytosol] + NADH [cytosol] | several | - | ADH5 | -
(arm) | CO2 + H2O -> pmet_HMR_5406 | cytosol | - | CA12 or CA9 or NAE1 or CA5B or CA8 | -
(No1) | 6.6138e-11 prot_O43570 [extracellular] + pmet_HMR_5406 [cytosol] -> carbonate [cytosol] | several | - | CA12 | -
(reversible) (arm) | carbonate -> pmet_HMR_5406_REV | cytosol | - | CA12 or CA9 or NAE1 or CA5B or CA8 | -
(reversible) (No1) | 6.6138e-11 prot_O43570 [extracellular] + pmet_HMR_5406_REV [cytosol] -> CO2 [cytosol] + H2O [cytosol] | several | - | CA12 | -
(reversible) (No2) | 6.6138e-11 prot_Q16790 [extracellular] + pmet_HMR_5406_REV [cytosol] -> CO2 [cytosol] + H2O [cytosol] | several | - | CA9 | -
(reversible) (No3) | 6.6138e-11 prot_Q13564 [extracellular] + pmet_HMR_5406_REV [cytosol] -> CO2 [cytosol] + H2O [cytosol] | several | - | NAE1 | -
(reversible) (No4) | 6.6138e-11 prot_Q9Y2D0 [extracellular] + pmet_HMR_5406_REV [cytosol] -> CO2 [cytosol] + H2O [cytosol] | several | - | CA5B | -
(reversible) (No5) | 6.6138e-11 prot_P35219 [extracellular] + pmet_HMR_5406_REV [cytosol] -> CO2 [cytosol] + H2O [cytosol] | several | - | CA8 | -
(No2) | 6.6138e-11 prot_Q16790 [extracellular] + pmet_HMR_5406 [cytosol] -> carbonate [cytosol] | several | - | CA9 | -
(No3) | 6.6138e-11 prot_Q13564 [extracellular] + pmet_HMR_5406 [cytosol] -> carbonate [cytosol] | several | - | NAE1 | -
(No4) | 6.6138e-11 prot_Q9Y2D0 [extracellular] + pmet_HMR_5406 [cytosol] -> carbonate [cytosol] | several | - | CA5B | -
(No5) | 6.6138e-11 prot_P35219 [extracellular] + pmet_HMR_5406 [cytosol] -> carbonate [cytosol] | several | - | CA8 | -
(arm) | H2O + PPi -> pmet_HMR_7794 | nucleus | - | LHPP or PPA2 or PRUNE1 or PPA1 | -
(No1) | 4.9759e-06 prot_Q9H008 [extracellular] + pmet_HMR_7794 [nucleus] -> H+ [nucleus] + 2 Pi [nucleus] | several | - | LHPP | -
(No2) | 4.9759e-06 prot_Q9H2U2 [extracellular] + pmet_HMR_7794 [nucleus] -> H+ [nucleus] + 2 Pi [nucleus] | several | - | PPA2 | -
(No3) | 4.9759e-06 prot_Q86TP1 [extracellular] + pmet_HMR_7794 [nucleus] -> H+ [nucleus] + 2 Pi [nucleus] | several | - | PRUNE1 | -
(No4) | 4.9759e-06 prot_Q15181 [extracellular] + pmet_HMR_7794 [nucleus] -> H+ [nucleus] + 2 Pi [nucleus] | several | - | PPA1 | -
(No1) | CO2 [mitochondria] + H2O [mitochondria] + 6.6138e-11 prot_Q9Y2D0 [extracellular] -> carbonate [mitochondria] | several | - | CA5B | -
(reversible) (No1) | carbonate [mitochondria] + 6.6138e-11 prot_Q9Y2D0 [extracellular] -> CO2 [mitochondria] + H2O [mitochondria] | several | - | CA5B | -
(No1) | H2O2 [lysosome] + methanol [lysosome] + 2.9026e-07 prot_P30041 [extracellular] -> formaldehyde [lysosome] + 2 H2O [lysosome] | several | - | PRDX6 | -
Thioredoxin (Ubiquinone 10) Reductase (NADPH) (No1) | H+ [cytosol] + NADPH [cytosol] + ubiquinone [cytosol] + 8.3417e-06 prot_Q16881 [extracellular] -> NADP+ [cytosol] + ubiquinol [cytosol] | several | - | TXNRD1 | -
Thioredoxin (Ubiquinone 10) Reductase (NADH) (No1) | H+ [cytosol] + NADH [cytosol] + ubiquinone [cytosol] + 0.0013889 prot_Q16881 [extracellular] -> NAD+ [cytosol] + ubiquinol [cytosol] | several | - | TXNRD1 | -
Sterol O-Acyltransferase (No1) | cholesterol [endoplasmic reticulum] + (2E)-hexadecenoyl-CoA [endoplasmic reticulum] + 2.69e-08 prot_P35610 [extracellular] -> cholesterol-ester-palmn [endoplasmic reticulum] + CoA [endoplasmic reticulum] | several | - | SOAT1 | -
Glycerol-3-Phosphate 1-O-Acyltransferase (arm) | sn-glycerol-3-phosphate + (2E)-hexadecenoyl-CoA -> pmet_r1186 | cytosol | - | GPAT3 or GPAT4 | -
Glycerol-3-Phosphate 1-O-Acyltransferase (No1) | 0.0030259 prot_Q53EU6 [extracellular] + pmet_r1186 [cytosol] -> 1-acylglycerol-3P-palmn [cytosol] + CoA [cytosol] | several | - | GPAT3 | -
Glycerol-3-Phosphate 1-O-Acyltransferase (No2) | 0.0030259 prot_Q86UL3 [extracellular] + pmet_r1186 [cytosol] -> 1-acylglycerol-3P-palmn [cytosol] + CoA [cytosol] | several | - | GPAT4 | -
D-Galactosyl-N-Acetyl-D-Galactosaminyl- (N-Acetylneuraminyl)-D- Galactosyl-D-Glucosylceramide Galactohydrolase (No1) | H2O + GM1 + 1.9069e-06 prot_P16278 -> galactose + GM2 | extracellular | - | GLB1 | -
Acyl-CoA Oxidase (arm) | butyryl-CoA + ubiquinone -> pmet_r1446 | mitochondria | - | ACOX3 or ACOX1 | -
Acyl-CoA Oxidase (No1) | 0.0012346 prot_O15254 [extracellular] + pmet_r1446 [mitochondria] -> crotonyl-CoA [mitochondria] + ubiquinol [mitochondria] | several | - | ACOX3 | -
Acyl-CoA Oxidase (No2) | 0.0012346 prot_Q15067 [extracellular] + pmet_r1446 [mitochondria] -> crotonyl-CoA [mitochondria] + ubiquinol [mitochondria] | several | - | ACOX1 | -
Exchange of 5-S-Glutathionyl-L-Dopa | 5-S-glutathionyl-L-dopa [extracellular] -> 5-S-glutathionyl-L-dopa [boundary] | several | - | - | -
Exchange of 5-S-Glutathionyl-L-Dopa (reversible) | 5-S-glutathionyl-L-dopa [boundary] -> 5-S-glutathionyl-L-dopa [extracellular] | several | - | - | -
Exchange of 5-S-Cysteinylglycine Dopa | 5-S-Cysteinylglycine Dopa [extracellular] -> 5-S-Cysteinylglycine Dopa [boundary] | several | - | - | -
Exchange of 5-S-Cysteinylglycine Dopa (reversible) | 5-S-Cysteinylglycine Dopa [boundary] -> 5-S-Cysteinylglycine Dopa [extracellular] | several | - | - | -
Exchange of Galactosyl Glucosyl Ceramide | Galactosyl Glucosyl Ceramide [extracellular] -> Galactosyl Glucosyl Ceramide [boundary] | several | - | - | -
Exchange of Galactosyl Glucosyl Ceramide (reversible) | Galactosyl Glucosyl Ceramide [boundary] -> Galactosyl Glucosyl Ceramide [extracellular] | several | - | - | -
Exchange of Gibberellin A1 | GA1 [extracellular] -> GA1 [boundary] | several | - | - | -
Exchange of Gibberellin A1 (reversible) | GA1 [boundary] -> GA1 [extracellular] | several | - | - | -
Exchange of Ganglioside Gm1 | Ganglioside Gm1 [extracellular] -> Ganglioside Gm1 [boundary] | several | - | - | -
Exchange of Ganglioside Gm1 (reversible) | Ganglioside Gm1 [boundary] -> Ganglioside Gm1 [extracellular] | several | - | - | -
Exchange of N-Acetyl-Beta-D-Galactosaminyl-(1->4)-[Alpha-N-Acetylneuraminosyl-(2->3)]-Beta-D-Galactosyl-Beta-D-Glucosyl-(1<->1)-Ceramide Anion | N-Acetyl-Beta-D-Galactosaminyl-(1->4)-[Alpha-N-Acetylneuraminosyl-(2->3)]-Beta-D-Galactosyl-Beta-D-Glucosyl-(1<->1)-Ceramide Anion [extracellular] -> N-Acetyl-Beta-D-Galactosaminyl-(1->4)-[Alpha-N-Acetylneuraminosyl-(2->3)]-Beta-D-Galactosyl-Beta-D-Glucosyl-(1<->1)-Ceramide Anion [boundary] | several | - | - | -
Exchange of N-Acetyl-Beta-D-Galactosaminyl-(1->4)-[Alpha-N-Acetylneuraminosyl-(2->3)]-Beta-D-Galactosyl-Beta-D-Glucosyl-(1<->1)-Ceramide Anion (reversible) | N-Acetyl-Beta-D-Galactosaminyl-(1->4)-[Alpha-N-Acetylneuraminosyl-(2->3)]-Beta-D-Galactosyl-Beta-D-Glucosyl-(1<->1)-Ceramide Anion [boundary] -> N-Acetyl-Beta-D-Galactosaminyl-(1->4)-[Alpha-N-Acetylneuraminosyl-(2->3)]-Beta-D-Galactosyl-Beta-D-Glucosyl-(1<->1)-Ceramide Anion [extracellular] | several | - | - | -
Exchange of Gm1B | GM1b [extracellular] -> GM1b [boundary] | several | - | - | -
Exchange of Gm1B (reversible) | GM1b [boundary] -> GM1b [extracellular] | several | - | - | -
Exchange of Gd1B | GD1b [extracellular] -> GD1b [boundary] | several | - | - | -
Exchange of Gd1B (reversible) | GD1b [boundary] -> GD1b [extracellular] | several | - | - | -
Exchange of Gt1B | GT1b [extracellular] -> GT1b [boundary] | several | - | - | -
Exchange of Gt1B (reversible) | GT1b [boundary] -> GT1b [extracellular] | several | - | - | -
NADH:Ferricytochrome-B5 Oxidoreductase (arm) | 2 ferricytochrome B5 + NADH -> pmet_r0023 | cytosol | - | CYB5R3 or CYB5R1 or CYB5R2 | -
NADH:Ferricytochrome-B5 Oxidoreductase (No1) | 9.2593e-07 prot_P00387 [extracellular] + pmet_r0023 [cytosol] -> 2 ferrocytochrome B5 [cytosol] + H+ [cytosol] + NAD+ [cytosol] | several | - | CYB5R3 | -
Steroyl Coenzyme A, Hydrogen-Donor:Oxygen Oxidoreductase Polyunsaturated Fatty Acid Biosynthesis (arm) | 2 ferrocytochrome B5 + 2 H+ + O2 + palmitoyl-CoA -> pmet_r0510 | cytosol | - | SCD or SCD5 | -
Steroyl Coenzyme A, Hydrogen-Donor:Oxygen Oxidoreductase Polyunsaturated Fatty Acid Biosynthesis (No1) | 0.00079365 prot_O00767 [extracellular] + pmet_r0510 [cytosol] -> 2 ferricytochrome B5 [cytosol] + 2 H2O [cytosol] + palmitoleoyl-CoA [cytosol] | several | - | SCD | -
Steroyl Coenzyme A, Hydrogen-Donor:Oxygen Oxidoreductase Polyunsaturated Fatty Acid Biosynthesis (No2) | 0.00079365 prot_Q86SK9 [extracellular] + pmet_r0510 [cytosol] -> 2 ferricytochrome B5 [cytosol] + 2 H2O [cytosol] + palmitoleoyl-CoA [cytosol] | several | - | SCD5 | -
Steroyl Coenzyme A, Hydrogen-Donor:Oxygen Oxidoreductase Polyunsaturated Fatty Acid Biosynthesis (arm) | 2 ferrocytochrome B5 + 2 H+ + O2 + stearoyl-CoA -> pmet_r0511 | cytosol | - | SCD or SCD5 | -
Steroyl Coenzyme A, Hydrogen-Donor:Oxygen Oxidoreductase Polyunsaturated Fatty Acid Biosynthesis (No1) | 0.00079365 prot_O00767 [extracellular] + pmet_r0511 [cytosol] -> 2 ferricytochrome B5 [cytosol] + 2 H2O [cytosol] + oleoyl-CoA [cytosol] | several | - | SCD | -
Steroyl Coenzyme A, Hydrogen-Donor:Oxygen Oxidoreductase Polyunsaturated Fatty Acid Biosynthesis (No2) | 0.00079365 prot_Q86SK9 [extracellular] + pmet_r0511 [cytosol] -> 2 ferricytochrome B5 [cytosol] + 2 H2O [cytosol] + oleoyl-CoA [cytosol] | several | - | SCD5 | -
NADH:Ferricytochrome-B5 Oxidoreductase (No2) | 9.2593e-07 prot_Q9UHQ9 [extracellular] + pmet_r0023 [cytosol] -> 2 ferrocytochrome B5 [cytosol] + H+ [cytosol] + NAD+ [cytosol] | several | - | CYB5R1 | -
NADH:Ferricytochrome-B5 Oxidoreductase (No3) | 9.2593e-07 prot_Q6BCY4 [extracellular] + pmet_r0023 [cytosol] -> 2 ferrocytochrome B5 [cytosol] + H+ [cytosol] + NAD+ [cytosol] | several | - | CYB5R2 | -
2-Amino-4-Hydroxy-6- (Erythro-1, 2, 3-Trihydroxypropyl) Dihydropteridine Triphosphate Phosphohydrolase (Alkaline Optimum) (No1) | 3 H2O + 6-[(1S,2R)-1,2-dihydroxy-3-triphosphooxypropyl]-7,8-dihydropterin + 2.8607e-07 prot_P05186 -> dihydroneopterin + 2 H+ + 3 Pi | extracellular | - | ALPL | -
2-Amino-4-Hydroxy-6- (Erythro-1, 2, 3-Trihydroxypropyl) Dihydropteridine Triphosphate Phosphohydrolase (Alkaline Optimum) (reversible) (No1) | dihydroneopterin + 2 H+ + 3 Pi + 2.8607e-07 prot_P05186 -> 3 H2O + 6-[(1S,2R)-1,2-dihydroxy-3-triphosphooxypropyl]-7,8-dihydropterin | extracellular | - | ALPL | -
3, 4-Dihydroxymandelaldehyde:NAD+ Oxidoreductase Tyrosine Metabolism (arm) | H2O + NAD+ + 3,4-dihydroxymandelaldehyde -> pmet_r0752 | mitochondria | - | ALDH3B1 or ALDH1A3 | -
3, 4-Dihydroxymandelaldehyde:NAD+ Oxidoreductase Tyrosine Metabolism (No1) | 6.132e-06 prot_P43353 [extracellular] + pmet_r0752 [mitochondria] -> 2 H+ [mitochondria] + NADH [mitochondria] + 3,4-dihydroxymandelate [mitochondria] | several | - | ALDH3B1 | -
3, 4-Dihydroxymandelaldehyde:NAD+ Oxidoreductase Tyrosine Metabolism (reversible) (arm) | 2 H+ + NADH + 3,4-dihydroxymandelate -> pmet_r0752_REV | mitochondria | - | ALDH3B1 or ALDH1A3 | -
3, 4-Dihydroxymandelaldehyde:NAD+ Oxidoreductase Tyrosine Metabolism (reversible) (No1) | 5.2411e-06 prot_P43353 [extracellular] + pmet_r0752_REV [mitochondria] -> H2O [mitochondria] + NAD+ [mitochondria] + 3,4-dihydroxymandelaldehyde [mitochondria] | several | - | ALDH3B1 | -
3, 4-Dihydroxymandelaldehyde:NADP+ Oxidoreductase Tyrosine Metabolism (arm) | H2O + NADP+ + 3,4-dihydroxymandelaldehyde -> pmet_r0753 | mitochondria | - | ALDH3B1 or ALDH1A3 | -
3, 4-Dihydroxymandelaldehyde:NADP+ Oxidoreductase Tyrosine Metabolism (No1) | 7.1592e-06 prot_P43353 [extracellular] + pmet_r0753 [mitochondria] -> 2 H+ [mitochondria] + NADPH [mitochondria] + 3,4-dihydroxymandelate [mitochondria] | several | - | ALDH3B1 | -
3, 4-Dihydroxymandelaldehyde:NADP+ Oxidoreductase Tyrosine Metabolism (No2) | 7.1592e-06 prot_P47895 [extracellular] + pmet_r0753 [mitochondria] -> 2 H+ [mitochondria] + NADPH [mitochondria] + 3,4-dihydroxymandelate [mitochondria] | several | - | ALDH1A3 | -
3, 4-Dihydroxymandelaldehyde:NAD+ Oxidoreductase Tyrosine Metabolism (reversible) (No2) | 5.2411e-06 prot_P47895 [extracellular] + pmet_r0752_REV [mitochondria] -> H2O [mitochondria] + NAD+ [mitochondria] + 3,4-dihydroxymandelaldehyde [mitochondria] | several | - | ALDH1A3 | -
3, 4-Dihydroxymandelaldehyde:NAD+ Oxidoreductase Tyrosine Metabolism (No2) | 6.132e-06 prot_P47895 [extracellular] + pmet_r0752 [mitochondria] -> 2 H+ [mitochondria] + NADH [mitochondria] + 3,4-dihydroxymandelate [mitochondria] | several | - | ALDH1A3 | -
3-Methoxy-4-Hydroxyphenylacetaldehyde:NAD+ Oxidoreductase Tyrosine Metabolism (arm) | H2O + NAD+ + 3-methoxy-4-hydroxyphenylacetaldehyde -> pmet_r0754 | mitochondria | - | ALDH3B1 or ALDH1A3 | -
3-Methoxy-4-Hydroxyphenylacetaldehyde:NAD+ Oxidoreductase Tyrosine Metabolism (No1) | 6.132e-06 prot_P43353 [extracellular] + pmet_r0754 [mitochondria] -> 2 H+ [mitochondria] + NADH [mitochondria] + homovanillate [mitochondria] | several | - | ALDH3B1 | -
3-Methoxy-4-Hydroxyphenylacetaldehyde:NAD+ Oxidoreductase Tyrosine Metabolism (reversible) (arm) | 2 H+ + NADH + homovanillate -> pmet_r0754_REV | mitochondria | - | ALDH3B1 or ALDH1A3 | -
3-Methoxy-4-Hydroxyphenylacetaldehyde:NAD+ Oxidoreductase Tyrosine Metabolism (reversible) (No1) | 5.2411e-06 prot_P43353 [extracellular] + pmet_r0754_REV [mitochondria] -> H2O [mitochondria] + NAD+ [mitochondria] + 3-methoxy-4-hydroxyphenylacetaldehyde [mitochondria] | several | - | ALDH3B1 | -
3-Methoxy-4-Hydroxyphenylacetaldehyde:NADP+ Oxidoreductase Tyrosine Metabolism (arm) | H2O + NADP+ + 3-methoxy-4-hydroxyphenylacetaldehyde -> pmet_r0755 | mitochondria | - | ALDH3B1 or ALDH1A3 | -
3-Methoxy-4-Hydroxyphenylacetaldehyde:NADP+ Oxidoreductase Tyrosine Metabolism (No1) | 7.1592e-06 prot_P43353 [extracellular] + pmet_r0755 [mitochondria] -> 2 H+ [mitochondria] + NADPH [mitochondria] + homovanillate [mitochondria] | several | - | ALDH3B1 | -
3-Methoxy-4-Hydroxyphenylacetaldehyde:NADP+ Oxidoreductase Tyrosine Metabolism (No2) | 7.1592e-06 prot_P47895 [extracellular] + pmet_r0755 [mitochondria] -> 2 H+ [mitochondria] + NADPH [mitochondria] + homovanillate [mitochondria] | several | - | ALDH1A3 | -
3-Methoxy-4-Hydroxyphenylacetaldehyde:NAD+ Oxidoreductase Tyrosine Metabolism (reversible) (No2) | 5.2411e-06 prot_P47895 [extracellular] + pmet_r0754_REV [mitochondria] -> H2O [mitochondria] + NAD+ [mitochondria] + 3-methoxy-4-hydroxyphenylacetaldehyde [mitochondria] | several | - | ALDH1A3 | -
3-Methoxy-4-Hydroxyphenylacetaldehyde:NAD+ Oxidoreductase Tyrosine Metabolism (No2) | 6.132e-06 prot_P47895 [extracellular] + pmet_r0754 [mitochondria] -> 2 H+ [mitochondria] + NADH [mitochondria] + homovanillate [mitochondria] | several | - | ALDH1A3 | -
3-Methoxy-4-Hydroxyphenylglycolaldehyde:NAD+ Oxidoreductase Tyrosine Metabolism (arm) | H2O + NAD+ + 3-methoxy-4-hydroxyphenylglycolaldehyde -> pmet_r0756 | mitochondria | - | ALDH3B1 or ALDH1A3 | -
3-Methoxy-4-Hydroxyphenylglycolaldehyde:NAD+ Oxidoreductase Tyrosine Metabolism (No1) | 6.132e-06 prot_P43353 [extracellular] + pmet_r0756 [mitochondria] -> 2 H+ [mitochondria] + NADH [mitochondria] + vanillylmandelate [mitochondria] | several | - | ALDH3B1 | -
3-Methoxy-4-Hydroxyphenylglycolaldehyde:NAD+ Oxidoreductase Tyrosine Metabolism (reversible) (arm) | 2 H+ + NADH + vanillylmandelate -> pmet_r0756_REV | mitochondria | - | ALDH3B1 or ALDH1A3 | -
3-Methoxy-4-Hydroxyphenylglycolaldehyde:NAD+ Oxidoreductase Tyrosine Metabolism (reversible) (No1) | 5.2411e-06 prot_P43353 [extracellular] + pmet_r0756_REV [mitochondria] -> H2O [mitochondria] + NAD+ [mitochondria] + 3-methoxy-4-hydroxyphenylglycolaldehyde [mitochondria] | several | - | ALDH3B1 | -
3-Methoxy-4-Hydroxyphenylglycolaldehyde:NADP+ Oxidoreductase Tyrosine Metabolism (arm) | H2O + NADP+ + 3-methoxy-4-hydroxyphenylglycolaldehyde -> pmet_r0757 | mitochondria | - | ALDH3B1 or ALDH1A3 | -
3-Methoxy-4-Hydroxyphenylglycolaldehyde:NADP+ Oxidoreductase Tyrosine Metabolism (No1) | 7.1592e-06 prot_P43353 [extracellular] + pmet_r0757 [mitochondria] -> 2 H+ [mitochondria] + NADPH [mitochondria] + vanillylmandelate [mitochondria] | several | - | ALDH3B1 | -
3-Methoxy-4-Hydroxyphenylglycolaldehyde:NADP+ Oxidoreductase Tyrosine Metabolism (No2) | 7.1592e-06 prot_P47895 [extracellular] + pmet_r0757 [mitochondria] -> 2 H+ [mitochondria] + NADPH [mitochondria] + vanillylmandelate [mitochondria] | several | - | ALDH1A3 | -
3-Methoxy-4-Hydroxyphenylglycolaldehyde:NAD+ Oxidoreductase Tyrosine Metabolism (reversible) (No2) | 5.2411e-06 prot_P47895 [extracellular] + pmet_r0756_REV [mitochondria] -> H2O [mitochondria] + NAD+ [mitochondria] + 3-methoxy-4-hydroxyphenylglycolaldehyde [mitochondria] | several | - | ALDH1A3 | -
3-Methoxy-4-Hydroxyphenylglycolaldehyde:NAD+ Oxidoreductase Tyrosine Metabolism (No2) | 6.132e-06 prot_P47895 [extracellular] + pmet_r0756 [mitochondria] -> 2 H+ [mitochondria] + NADH [mitochondria] + vanillylmandelate [mitochondria] | several | - | ALDH1A3 | -
Uroporphyrinogen I Carboxy-Lyase (No1) | 4 H+ + uroporphyrinogen I + 0.00087627 prot_P06132 -> 4 CO2 + coproporphyrinogen I | extracellular | - | UROD | -
Uroporphyrinogen I Carboxy-Lyase (reversible) (No1) | 4 CO2 + coproporphyrinogen I + 0.00087627 prot_P06132 -> 4 H+ + uroporphyrinogen I | extracellular | - | UROD | -
Hydroxysteroid (17-Beta) Dehydrogenase 7 (No1) | 3 H+ [endoplasmic reticulum] + NADP+ [endoplasmic reticulum] + 3-keto-4-methylzymosterol [endoplasmic reticulum] + 4.7893e-05 prot_P56937 [extracellular] -> NADPH [endoplasmic reticulum] + 4alpha-methylzymosterol [endoplasmic reticulum] | several | - | HSD17B7 | -
Hydroxysteroid (17-Beta) Dehydrogenase 7 (reversible) (No1) | NADPH [endoplasmic reticulum] + 4alpha-methylzymosterol [endoplasmic reticulum] + 0.00038052 prot_P56937 [extracellular] -> 3 H+ [endoplasmic reticulum] + NADP+ [endoplasmic reticulum] + 3-keto-4-methylzymosterol [endoplasmic reticulum] | several | - | HSD17B7 | -
2-Deoxyuridine 5-Diphosphate:Oxidized-Thioredoxin 2-Oxidoreductase (arm) | dADP + H2O + mitooxidized thioredoxin -> pmet_r1431 | mitochondria | - | (TXN2 or TXN) and RRM2B and RRM1 and RRM2 | -
2-Deoxyuridine 5-Diphosphate:Oxidized-Thioredoxin 2-Oxidoreductase (No1) | 0.00095785 prot_Q99757 [extracellular] + pmet_r1431 [mitochondria] -> ADP [mitochondria] + thioredoxin [mitochondria] | several | - | TXN2 | -
NADPH:Oxidized-Thioredoxin Oxidoreductase (arm) | NADP+ + thioredoxin -> pmet_r1433 | mitochondria | - | TXNRD2 or TXNRD1 | -
NADPH:Oxidized-Thioredoxin Oxidoreductase (No1) | 5.9647e-06 prot_Q9NNW7 [extracellular] + pmet_r1433 [mitochondria] -> H+ [mitochondria] + mitooxidized thioredoxin [mitochondria] + NADPH [mitochondria] | several | - | TXNRD2 | -
2-Deoxyuridine 5-Diphosphate:Oxidized-Thioredoxin 2-Oxidoreductase (arm) | dGDP + H2O + mitooxidized thioredoxin -> pmet_r1432 | mitochondria | - | (TXN2 or TXN) and RRM2B and RRM1 and RRM2 | -
2-Deoxyuridine 5-Diphosphate:Oxidized-Thioredoxin 2-Oxidoreductase (No1) | 0.00095785 prot_Q99757 [extracellular] + pmet_r1432 [mitochondria] -> GDP [mitochondria] + thioredoxin [mitochondria] | several | - | TXN2 | -
2-Deoxyuridine 5-Diphosphate:Oxidized-Thioredoxin 2-Oxidoreductase (No2) | 0.00095785 prot_P10599 [extracellular] + 0.00095785 prot_P23921 [extracellular] + 0.00095785 prot_P31350 [extracellular] + 0.00095785 prot_Q7LG56 [extracellular] + pmet_r1432 [mitochondria] -> GDP [mitochondria] + thioredoxin [mitochondria] | several | - | TXN and RRM2B and RRM1 and RRM2 | -
NADPH:Oxidized-Thioredoxin Oxidoreductase (No2) | 5.9647e-06 prot_Q16881 [extracellular] + pmet_r1433 [mitochondria] -> H+ [mitochondria] + mitooxidized thioredoxin [mitochondria] + NADPH [mitochondria] | several | - | TXNRD1 | -
2-Deoxyuridine 5-Diphosphate:Oxidized-Thioredoxin 2-Oxidoreductase (No2) | 0.00095785 prot_P10599 [extracellular] + 0.00095785 prot_P23921 [extracellular] + 0.00095785 prot_P31350 [extracellular] + 0.00095785 prot_Q7LG56 [extracellular] + pmet_r1431 [mitochondria] -> ADP [mitochondria] + thioredoxin [mitochondria] | several | - | TXN and RRM2B and RRM1 and RRM2 | -
2',3'-Cyclic-Nucleotide 3'-Phosphodiesterase (No1) | H2O + 2,3-cyclic-UMP + 8.3333e-08 prot_P09543 -> H+ + 3-UMP | extracellular | - | CNP | -
2',3'-Cyclic-Nucleotide 3'-Phosphodiesterase (reversible) (No1) | H+ + 3-UMP + 8.3333e-08 prot_P09543 -> H2O + 2,3-cyclic-UMP | extracellular | - | CNP | -
Peptidyl-Dipeptidase A (No1) | H2O + N-acetyl-seryl-aspartyl-lysyl-proline + 4.6764e-07 prot_P12821 -> N-acetyl-seryl-aspartate + lysyl-proline | extracellular | - | ACE | -
Peptidyl-Dipeptidase A (reversible) (No1) | N-acetyl-seryl-aspartate + lysyl-proline + 4.6764e-07 prot_P12821 -> H2O + N-acetyl-seryl-aspartyl-lysyl-proline | extracellular | - | ACE | -

Subsystem: Miscellaneous